Reactions with no subsystem in Thermosipho melanesiensis (strain BI429 / DSM 12029) (part 1 of 3)
Subsystem of Path2Models BMID000000141767, a genome-scale metabolic model of Thermosipho melanesiensis (strain BI429 / DSM 12029). It holds 452 reactions and 247 genes.

1. O3-acetyl-L-serine:thiosulfate 2-amino-2-carboxyethyltransferase (reducing, L-cysteine-forming) (MNXR15807_i), EC 2.5.1.47, 2.5.1.49, 4.2.99.8
   H(+) + thioredoxin + trioxidosulfanidosulfate(1-) + O-acetyl-L-serine zwitterion ⇌ thioredoxin disulfide + acetate + L-cysteine zwitterion + HSO(3)(-)  (intracellular)
   Genes: Tmel_1231

2. MNXR32316_i, EC 2.1.1.152
   H(+) + S-adenosyl-L-homocysteine + acetate + precorrin-6A ⇌ precorrin-5(8-) + S-adenosyl-L-methionine + H2O  (intracellular)
   Genes: MetaCyc_GHM1_748_MONOMER

3. MNXR24277_i
   S-adenosyl-L-homocysteine + a methylated ribosomal protein L11 ⇌ S-adenosyl-L-methionine + a non-methylated ribosomal protein L11  (intracellular)
   Genes: MetaCyc_GHM1_198_MONOMER

4. MNXR61903_i, EC 2.1.1.80
   S-adenosyl-L-methionine + peptidyl-glutamate ⇌ a protein-L-glutamate--O5-methyl-ester + S-adenosyl-L-homocysteine  (intracellular)
   Genes: MetaCyc_GHM1_1203_MONOMER or MetaCyc_GHM1_1040_MONOMER

5. MNXR62022_i, EC 3.1.1.61
   methanol + peptidyl-glutamate ⇌ a protein-L-glutamate--O5-methyl-ester + H2O  (intracellular)
   Genes: MetaCyc_GHM1_1832_MONOMER

6. MNXR49860_i, EC 2.8.1.-
   H(+) + S-adenosyl-L-homocysteine + 5'-deoxyadenosine + L-methionine zwitterion + an unsulfurated sulfur acceptor + 2-methylthio-N-6-isopentyl adenosine-37 tRNA ⇌ 2 S-adenosyl-L-methionine + N-6-isopentyl adenosine-37 tRNA + S-sulfanyl-[acceptor]  (intracellular)
   Genes: MetaCyc_GHM1_76_MONOMER

7. MNXR49040_i, EC 2.8.1.6
   H(+) + biotin + 2 5'-deoxyadenosine + 2 L-methionine zwitterion + an unsulfurated sulfur acceptor ⇌ dethiobiotin(1-) + 2 S-adenosyl-L-methionine + S-sulfanyl-[acceptor]  (intracellular)
   Genes: MetaCyc_GHM1_1659_MONOMER

8. MNXR49618_i
   an L-cysteine desulfurase + S-sulfanyl-[acceptor] ⇌ an [L-cysteine desulfurase]-S-sulfanyl-L-cysteine + a sulfur acceptor  (intracellular)
   Genes: MetaCyc_GHM1_52_MONOMER

9. MNXR24160_i, EC 2.8.1.7
   L-cysteine zwitterion + an L-cysteine desulfurase ⇌ L-alanine zwitterion + an [L-cysteine desulfurase]-S-sulfanyl-L-cysteine  (intracellular)
   Genes: MetaCyc_GHM1_52_MONOMER

10. MNXR22265_i
   AMP + an L-cysteine desulfurase + a thiocarboxy-adenylated-[ThiS-Protein] ⇌ an [L-cysteine desulfurase]-S-sulfanyl-L-cysteine + a carboxy-adenylated-[ThiS sulfur-carrier protein]  (intracellular)

11. MNXR24016_i
   a ThiI sulfur-carrier protein + AMP + a thiocarboxy-adenylated-[ThiS-Protein] ⇌ a [ThiI sulfur-carrier protein]-S-sulfanylcysteine + a carboxy-adenylated-[ThiS sulfur-carrier protein]  (intracellular)

12. MNXR49832_i, EC 2.8.1.7
   L-cysteine zwitterion + a [ThiI sulfur-carrier protein]-L-cysteine ⇌ a [ThiI sulfur-carrier protein]-S-sulfanylcysteine + L-alanine zwitterion  (intracellular)
   Genes: MetaCyc_GHM1_52_MONOMER

13. MNXR62633_i, EC 2.8.1.7
   H(+) + L-cysteine zwitterion + a sulfur acceptor ⇌ L-alanine zwitterion + S-sulfanyl-[acceptor]  (intracellular)
   Genes: MetaCyc_GHM1_52_MONOMER

14. MNXR24017_i, EC 2.7.7.73
   diphosphate(3-) + a carboxy-adenylated-[ThiS sulfur-carrier protein] ⇌ a ThiS sulfur-carrier protein + ATP  (intracellular)

15. MNXR24802_i, EC 2.8.1.10
   2-iminoacetate + 1-deoxy-D-xylulose 5-phosphate(2-) + a thiocarboxy-adenylated-[ThiS-Protein] ⇌ a ThiS sulfur-carrier protein + 2 H2O + (R,Z)- 2-(2-carboxy-4-methylthiazol-5(2H)-ylidene)ethyl phosphate  (intracellular)

16. MNXR24120_i, EC 2.4.99.17
   2 H(+) + an epoxyqueuosine34 in tRNA + adenine + L-methionine zwitterion ⇌ a 7-aminomethyl-7-deazaguanosine34 in tRNA + S-adenosyl-L-methionine  (intracellular)
   Genes: MetaCyc_GHM1_65_MONOMER

17. MNXR63854_i, EC 2.4.2.29
   7-ammoniomethyl-7-deazaguanine + a guanine34 in tRNA ⇌ a 7-aminomethyl-7-deazaguanosine34 in tRNA + guanine  (intracellular)
   Genes: MetaCyc_GHM1_1475_MONOMER

18. MNXR24172_i, EC 3.2.2.1
   H2O + guanosine ⇌ aldehydo-D-ribose + guanine  (intracellular)

19. MNXR24255_i
   beta-D-ribose ⇌ aldehydo-D-ribose  (intracellular)

20. MNXR5507_i, EC 3.2.2.-
   H2O + cytidine ⇌ aldehydo-D-ribose + cytosine  (intracellular)

21. MNXR6175_i, EC 3.2.2.3
   H2O + uridine ⇌ uracil + aldehydo-D-ribose  (intracellular)

22. MNXR20082_i, EC 3.2.2.7
   H2O + adenosine ⇌ adenine + aldehydo-D-ribose  (intracellular)

23. MNXR21667_i, EC 2.4.2.1
   5'-chloro-5'-deoxyadenosine + phosphate ⇌ 5-chloro-5-deoxyribose 1-phosphate + adenine  (intracellular)
   Genes: MetaCyc_GHM1_898_MONOMER or MetaCyc_GHM1_1587_MONOMER

24. MNXR21687_i, EC 2.4.2.1
   5'-deoxy-5'-fluoroadenosine + phosphate ⇌ 5-fluoro-5-deoxy-D-ribose-1-phosphate + adenine  (intracellular)
   Genes: MetaCyc_GHM1_898_MONOMER or MetaCyc_GHM1_1587_MONOMER

25. MNXR21688_i, EC 5.3.1.-
   5-fluoro-5-deoxy-D-ribose-1-phosphate ⇌ 5-fluoro-5-deoxy-d-ribulose-1-phosphate  (intracellular)
   Genes: MetaCyc_GHM1_267_MONOMER

26. MNXR21689_i
   fluoroacetaldehyde + glycerone phosphate ⇌ 5-fluoro-5-deoxy-d-ribulose-1-phosphate  (intracellular)

27. MNXR62085_i, EC 2.4.2.29
   H(+) + queuine + a guanine34 in tRNA ⇌ guanine + queuosine at position 34 of a tRNA  (intracellular)
   Genes: MetaCyc_GHM1_1475_MONOMER

28. MNXR49556_i
   an epoxyqueuosine34 in tRNA ⇌ queuosine at position 34 of a tRNA  (intracellular)

29. MNXR19361_i, EC 2.1.1.77
   H(+) + S-adenosyl-L-homocysteine + a protein L-β-isoaspartate α-methyl ester ⇌ S-adenosyl-L-methionine + a [protein]-L-β-isoaspartate  (intracellular)
   Genes: MetaCyc_GHM1_1744_MONOMER

30. MNXR57578_i, EC 4.1.99.19
   2 H(+) + 2-iminoacetate + 5'-deoxyadenosine + L-methionine zwitterion + 4-methylphenol + an oxidized electron acceptor ⇌ S-adenosyl-L-methionine + AH2 + L-tyrosine zwitterion  (intracellular)
   Genes: MetaCyc_GHM1_1661_MONOMER

31. ammonia:acceptor oxidoreductase (MNXR56715_i), EC 1.7.99.1
   AH2 + hydroxylamine ⇌ NH4(+) + H2O + an oxidized electron acceptor  (intracellular)
   Genes: MetaCyc_GHM1_800_MONOMER

32. hydrogen:(acceptor) oxidoreductase (MNXR57817_i), EC 1.12.1.2, 1.12.2.1, 1.12.99.6
   AH2 ⇌ an oxidized electron acceptor + H2  (intracellular)
   Genes: MetaCyc_GHM1_514_MONOMER

33. NADH:acceptor oxidoreductase (MNXR56309_i), EC 1.6.99.3, 1.6.99.5
   H(+) + NADH(2-) + an oxidized electron acceptor ⇌ AH2 + NAD(+)  (intracellular)
   Genes: MetaCyc_GHM1_515_MONOMER or MetaCyc_GHM1_1221_MONOMER or MetaCyc_GHM1_1223_MONOMER or MetaCyc_GHM1_1270_MONOMER

34. pyruvate:NAD+ 2-oxidoreductase (CoA-acetylating) (MNXR4132_i), EC 1.2.1.-, 1.2.1.51, 1.2.4.1, 1.8.1.4, 2.3.1.12
   CoA + pyruvate + NAD(+) ⇌ NADH(2-) + CO(2) + acetyl-CoA(4-)  (intracellular)
   Genes: Tmel_0340 or Tmel_0341 or Tmel_0342 or Tmel_0343 or Tmel_0825 or MetaCyc_GHM1_871_MONOMER

35. Tetrahydrosarcinapterin + Acetyl-CoA <=> 5-Methyl-H4SPT + CoA + CO (R10219_i), EC 2.3.1.-
   5,6,7,8-tetrahydrosarcinapterin + acetyl-CoA(4-) ⇌ 5-methyltetrahydrosarcinapterin(4-) + CoA + carbon monoxide(1+)  (intracellular)
   Genes: Tmel_1320 or Tmel_1323

36. MNXR62625_i, EC 2.3.1.9
   CoA + β-ketovaleryl-CoA ⇌ acetyl-CoA(4-) + propanoyl-CoA  (intracellular)
   Genes: MetaCyc_GHM1_1187_MONOMER

37. MNXR62028_i, EC 2.3.1.9
   CoA + 2-methylacetoacetyl-CoA(4-) ⇌ acetyl-CoA(4-) + propanoyl-CoA  (intracellular)
   Genes: MetaCyc_GHM1_1187_MONOMER

38. MNXR61851_i, EC 2.3.1.9
   CoA + acetoacetyl-CoA ⇌ 2 acetyl-CoA(4-)  (intracellular)
   Genes: MetaCyc_GHM1_1187_MONOMER

39. MNXR63875_i, EC 6.4.1.2
   a biotinylated [BCCP dimer] + malonyl-CoA ⇌ a carboxylated-biotinylated [BCCP dimer] + acetyl-CoA(4-)  (intracellular)

40. MNXR20175_i, EC 6.3.4.14
   H(+) + a carboxylated-biotinylated [BCCP dimer] + ADP + phosphate ⇌ ATP + bicarbonate + a biotinylated [BCCP dimer]  (intracellular)

41. R07641 (MNXR1067_i), EC 6.3.4.16, 6.3.5.5
   2 H(+) + carbamoyl phosphate(2-) + 2 ADP + phosphate ⇌ NH4(+) + 2 ATP + bicarbonate  (intracellular)

42. MNXR6776_i, EC 4.1.1.31
   oxaloacetate + phosphate ⇌ bicarbonate + phosphoenolpyruvate  (intracellular)

43. Cystathionine L-homocysteine-lyase (deaminating) (MNXR14767_i), EC 4.4.1.8
   H2O + cystathionine ⇌ homocysteine zwitterion + NH4(+) + pyruvate  (intracellular)
   Genes: Tmel_1259

44. MNXR2930_i, EC 2.1.1.10
   H(+) + 2 L-methionine zwitterion ⇌ S-methyl-L-methionine zwitterion + homocysteine zwitterion  (intracellular)
   Genes: MetaCyc_GHM1_775_MONOMER

45. MNXR63351_i
   2 H(+) + H2O + dioxygen + 4-Imidazolone-5-propanoate ⇌ NH4(+) + formate + 4-oxoglutaramate  (intracellular)

46. MNXR22864_i
   H2O + formyl-isoglutamine ⇌ formate + L-isoglutamine  (intracellular)

47. Formyl-L-methionyl peptide amidohydrolase (MNXR7342_i), EC 3.5.1.88
   H2O + formyl-L-methionyl peptide ⇌ H(+) + formate + methionyl peptide  (intracellular)
   Genes: MetaCyc_GHM1_883_MONOMER

48. MNXR22734_i, EC 6.3.4.3
   ADP + an N10-formyl-tetrahydrofolate + phosphate ⇌ a tetrahydrofolate-glutamate + ATP + formate  (intracellular)
   Genes: MetaCyc_GHM1_320_MONOMER

49. R09094 (MNXR55423_i)
   H(+) + formate ⇌ CO(2) + H2  (intracellular)
   Genes: MetaCyc_GHM1_1270_MONOMER

50. 2-Oxoglutarate dehydrogenase complex (MNXR595_i), EC 1.2.1.52, 1.2.4.2, 1.8.1.4, 2.3.1.61
   CoA + 2-oxoglutarate + NAD(+) ⇌ NADH(2-) + CO(2) + succinyl-CoA(5-)  (intracellular)
   Genes: Tmel_0102 or Tmel_0103 or Tmel_0104 or Tmel_0105 or Tmel_0825 or Tmel_1767 or Tmel_1768 or Tmel_1896 or Tmel_1897

51. 2-oxoglutarate:[dihydrolipoyllysine-residue succinyltransferase]-lipoyllysine 2-oxidoreductase (decarboxylating, acceptor-succinylating) (MNXR48458_i), EC 1.2.4.2
   2 H(+) + 2-oxoglutarate + Enzyme N6-(lipoyl)lysine ⇌ CO(2) + [Dihydrolipoyllysine-residue succinyltransferase] S-succinyldihydrolipoyllysine  (intracellular)
   Genes: Tmel_0102 or Tmel_0103 or Tmel_0104 or Tmel_0105 or Tmel_0825 or Tmel_1767 or Tmel_1768 or Tmel_1896 or Tmel_1897

52. MNXR37931_i
   a cis-Δ3-decenoyl-[acp] + a malonyl-[acp] ⇌ a 3-oxo-cis-Δ5-dodecenoyl-[acp] + CO(2) + holo-[acyl-carrier protein]  (intracellular)

53. MNXR24130_i, EC 1.1.1.100
   H(+) + a 3-oxo-cis-Δ5-dodecenoyl-[acp] + NADPH ⇌ a 3R-hydroxy cis Δ5-dodecenoyl-[acp] + NADP(+)  (intracellular)
   Genes: MetaCyc_GHM1_1897_MONOMER

54. MNXR24131_i, EC 4.2.1.59
   a trans-Δ3-cis-Δ5-dodecenoyl-[acp] + H2O ⇌ a 3R-hydroxy cis Δ5-dodecenoyl-[acp]  (intracellular)

55. MNXR23878_i, EC 1.1.1.100
   H(+) + NADPH + a 3-oxo-myristoyl-[acp] ⇌ NADP(+) + an (3R)-3-hydroxymyristoyl-[acp]  (intracellular)
   Genes: MetaCyc_GHM1_1897_MONOMER

56. MNXR23879_i, EC 4.2.1.59
   H2O + a trans tetradec-2-enoyl-[acp] ⇌ an (3R)-3-hydroxymyristoyl-[acp]  (intracellular)

57. MNXR64052_i, EC 1.1.1.100
   H(+) + a cis-delta7-3-oxo-C26:1-[acp] + NADPH ⇌ a cis-delta7-3-hydroxyC26:1-[acp] + NADP(+)  (intracellular)
   Genes: MetaCyc_GHM1_1897_MONOMER

58. MNXR64073_i, EC 1.1.1.100
   H(+) + a cis,cis-delta9,27-3-oxo-C46:2-[acp] + NADPH ⇌ a cis,cis-delta9,27-3-hydroxyC46:2-[acp] + NADP(+)  (intracellular)
   Genes: MetaCyc_GHM1_1897_MONOMER

59. MNXR64065_i, EC 1.1.1.100
   H(+) + a cis,cis-delta15,27-3-oxo-C46:2-[acp] + NADPH ⇌ a cis,cis-delta15,27-3-hydroxyC46:2-[acp] + NADP(+)  (intracellular)
   Genes: MetaCyc_GHM1_1897_MONOMER

60. MNXR24132_i, EC 1.3.1.10
   H(+) + a trans-Δ3-cis-Δ5-dodecenoyl-[acp] + NADPH ⇌ a cis-Δ5-dodecenoyl-[acp] + NADP(+)  (intracellular)

61. MNXR37315_i, EC 2.3.1.41
   a 3-oxo-cis-Δ7-tetradecenoyl-[acp] + CO(2) + holo-[acyl-carrier protein] ⇌ a cis-Δ5-dodecenoyl-[acp] + a malonyl-[acp]  (intracellular)

62. MNXR37885_i, EC 2.3.1.41
   CO(2) + a 3-oxo-palmitoyl-[acp] + holo-[acyl-carrier protein] ⇌ a myristoyl-[acp] + a malonyl-[acp]  (intracellular)

63. MNXR23953_i, EC 1.3.1.9
   H(+) + NADH(2-) + a trans tetradec-2-enoyl-[acp] ⇌ a myristoyl-[acp] + NAD(+)  (intracellular)

64. RXN66-479
   phytenal: C20H38O + NAD(+) + H2O ⇌ phytenate: C20H37O2 + NADH(2-) + 2 H(+)  (intracellular)

65. MNXR23954_i, EC 1.3.1.9
   H(+) + NADH(2-) + a trans hexadecenoyl-[acp] ⇌ a palmitoyl-[acp] + NAD(+)  (intracellular)

66. MNXR37887_i, EC 3.1.2.14
   H2O + a palmitoyl-[acp] ⇌ H(+) + palmitate + holo-[acyl-carrier protein]  (intracellular)

67. acyl-ACP:1-acyl-sn-glycerol-3-phosphate 2-O-acyltransferase (MNXR61131_i), EC 2.3.1.51
   a 1,2-diacylglycerol-3-phosphate + holo-[acyl-carrier protein] ⇌ 1-acyl-sn-glycerol 3-phosphate + acyl-[acyl-carrier protein]  (intracellular)
   Genes: MetaCyc_GHM1_140_MONOMER

68. MNXR63931_i, EC 2.3.1.51
   a 1,2-diacylglycerol-3-phosphate + holo-[acyl-carrier protein] ⇌ 1-acyl-sn-glycerol 3-phosphate + a 2,3,4-saturated fatty acyl-[acp]  (intracellular)

69. acyl-ACP:sn-glycerol-3-phosphate 1-O-acyltransferase (MNXR61130_i), EC 2.3.1.15
   sn-glycerol 3-phosphate(2-) + acyl-[acyl-carrier protein] ⇌ 1-acyl-sn-glycerol 3-phosphate + holo-[acyl-carrier protein]  (intracellular)
   Genes: MetaCyc_GHM1_496_MONOMER

70. MNXR38007_i, EC 2.3.1.51
   1-palmitoyl-sn-glycerol 3-phosphate + a palmitoyl-[acp] ⇌ dipalmitoyl phosphatidate + holo-[acyl-carrier protein]  (intracellular)

71. MNXR37884_i, EC 2.3.1.41
   CO(2) + a 3-oxo-myristoyl-[acp] + holo-[acyl-carrier protein] ⇌ a dodecanoyl-[acp] + a malonyl-[acp]  (intracellular)

72. MNXR37883_i, EC 2.3.1.41
   CO(2) + a 3-oxo-dodecanoyl-[acp] + holo-[acyl-carrier protein] ⇌ a decanoyl-[acp] + a malonyl-[acp]  (intracellular)

73. MNXR23951_i, EC 1.3.1.9
   H(+) + NADH(2-) + a trans-Δ2-decenoyl-[acp] ⇌ a decanoyl-[acp] + NAD(+)  (intracellular)

74. MNXR23952_i, EC 1.3.1.9
   H(+) + NADH(2-) + a trans dodec-2-enoyl-[acp] ⇌ a dodecanoyl-[acp] + NAD(+)  (intracellular)

75. MNXR23950_i, EC 1.3.1.9
   H(+) + NADH(2-) + a trans oct-2-enoyl-[acp] ⇌ an octanoyl-[acp] + NAD(+)  (intracellular)

76. MNXR37882_i, EC 2.3.1.41
   CO(2) + a 3-oxo-decanoyl-[acp] + holo-[acyl-carrier protein] ⇌ an octanoyl-[acp] + a malonyl-[acp]  (intracellular)

77. MNXR37881_i, EC 2.3.1.41
   CO(2) + a 3-oxo-octanoyl-[acp] + holo-[acyl-carrier protein] ⇌ a malonyl-[acp] + a hexanoyl-[acp]  (intracellular)

78. MNXR37880_i, EC 2.3.1.41
   CO(2) + a 3-oxo-hexanoyl-[acp] + holo-[acyl-carrier protein] ⇌ a butyryl-[acp] + a malonyl-[acp]  (intracellular)

79. MNXR23948_i, EC 1.3.1.9
   H(+) + NADH(2-) + a crotonyl-[acp] ⇌ a butyryl-[acp] + NAD(+)  (intracellular)

80. MNXR23949_i, EC 1.3.1.9
   H(+) + NADH(2-) + a trans hex-2-enoyl-[acp] ⇌ a hexanoyl-[acp] + NAD(+)  (intracellular)

81. MNXR63912_i, EC 1.6.5.3, 1.6.5.9
   H(+) + NADH(2-) + L-glutamine residue ⇌ an ubiquinol + NAD(+)  (intracellular)
   Genes: MetaCyc_GHM1_850_MONOMER or MetaCyc_GHM1_1268_MONOMER

82. MNXR63900_i, EC 1.1.5.3
   L-glutamine residue + sn-glycerol 3-phosphate(2-) ⇌ an ubiquinol + glycerone phosphate  (intracellular)

83. MNXR62045_i, EC 1.6.5.3
   5 H(+) + NADH(2-) + L-glutamine residue ⇌ 4 H(+) + an ubiquinol + NAD(+)  (intracellular)
   Genes: MetaCyc_GHM1_516_MONOMER or MetaCyc_GHM1_850_MONOMER or MetaCyc_GHM1_1222_MONOMER or MetaCyc_GHM1_1225_MONOMER or MetaCyc_GHM1_1268_MONOMER or MetaCyc_GHM1_1273_MONOMER or MetaCyc_GHM1_1272_MONOMER or MetaCyc_GHM1_1274_MONOMER

84. MNXR62271_i, EC 1.1.5.5
   ethanol + L-glutamine residue ⇌ an ubiquinol + acetaldehyde  (intracellular)
   Genes: MetaCyc_GHM1_1403_MONOMER

85. MNXR63948_i, EC 1.3.5.2, 1.3.99.11
   (S)-dihydroorotate + L-glutamine residue ⇌ an ubiquinol + orotate  (intracellular)
   Genes: MetaCyc_GHM1_127_MONOMER or MetaCyc_GHM1_280_MONOMER

86. fluoroacetaldehyde:L-threonine aldehydetransferase (MNXR8202_i), EC 2.2.1.8
   4-fluoro-L-threonine zwitterion + acetaldehyde ⇌ L-threonine zwitterion + fluoroacetaldehyde  (intracellular)

87. fluoroacetaldehyde:NAD+ oxidoreductase (MNXR8037_i), EC 1.2.1.69
   H2O + fluoroacetaldehyde + NAD(+) ⇌ 2 H(+) + NADH(2-) + fluoroacetate  (intracellular)

88. MNXR20704_i, EC 1.2.1.3
   H2O + octanal + NAD(+) ⇌ 2 H(+) + NADH(2-) + octanoate  (intracellular)
   Genes: MetaCyc_GHM1_1892_MONOMER

89. MNXR61473_i, EC 1.8.1.4
   H(+) + NADH(2-) + a [lipoyl-carrier protein] N6-lipoyl-L-lysine ⇌ a [lipoyl-carrier protein] N6-dihydrolipoyl-L-lysine + NAD(+)  (intracellular)
   Genes: MetaCyc_GHM1_871_MONOMER

90. RXN-13872
   NAD(+) ⇌ cyclic ADP-ribose: C15H20N5O13P2 + nicotinamide  (intracellular)

91. RXN-13873
   cyclic ADP-ribose: C15H20N5O13P2 + H2O ⇌ ADP-D-ribose + H(+)  (intracellular)

92. MNXR24110_i, EC 1.8.1.4
   H(+) + NADH(2-) + a [pyruvate dehydrogenase E2 protein] N6-lipoyl-L-lysine ⇌ a [pyruvate dehydrogenase E2 protein] N6-dihydrolipoyl-L-lysine + NAD(+)  (intracellular)

93. MNXR24111_i, EC 2.3.1.12
   CoA + a [pyruvate dehydrogenase E2 protein] N6-S-acetyldihydrolipoyl-L-lysine ⇌ a [pyruvate dehydrogenase E2 protein] N6-dihydrolipoyl-L-lysine + acetyl-CoA(4-)  (intracellular)

94. MNXR20687_i
   acetoacetate + L-3-aminobutanoyl-CoA(3-) ⇌ acetyl-CoA(4-) + (5S)-5-amino-3-oxohexanoic acid zwitterion  (intracellular)
   Genes: MetaCyc_GHM1_201_MONOMER

95. MNXR63000_i
   H(+) + CoA + H2O + N-acetylglutaminylglutamine ⇌ acetyl-CoA(4-) + 2 L-glutamine zwitterion  (intracellular)

96. acetyl-CoA:acetoin O-acetyltransferase (MNXR9077_i), EC 2.3.1.190
   H(+) + NADH(2-) + acetyl-CoA(4-) + acetaldehyde ⇌ CoA + acetoin + NAD(+)  (intracellular)

97. Dihydrolipoamide:NAD+ oxidoreductase (MNXR55548_i), EC 1.8.1.4
   H(+) + NADH(2-) + lipoamide ⇌ (R)-dihydrolipoamide + NAD(+)  (intracellular)
   Genes: MetaCyc_GHM1_871_MONOMER

98. MNXR37261_i, EC 1.14.13.83
   H2O + NAD(+) + precorrin-3B ⇌ H(+) + NADH(2-) + precorrin-3A(7-) + dioxygen  (intracellular)

99. MNXR23934_i, EC 1.3.1.9
   H(+) + NADH(2-) + a trans-octadec-2-enoyl-[acp] ⇌ a stearoyl-[acp] + NAD(+)  (intracellular)

100. MNXR63775_i, EC 3.1.2.14
   H2O + a stearoyl-[acp] ⇌ H(+) + stearate + holo-[acyl-carrier protein]  (intracellular)

101. MNXR37888_i, EC 3.1.2.14
   H2O + a palmitoleoyl-[acp] ⇌ H(+) + holo-[acyl-carrier protein] + palmitoleate  (intracellular)

102. MNXR37316_i, EC 2.3.1.41
   a 3-oxo-cis-Δ9-hexadecenoyl-[acp] + CO(2) + holo-[acyl-carrier protein] ⇌ a cis-Δ7-tetradecenoyl-[acp] + a malonyl-[acp]  (intracellular)

103. MNXR20967_i, EC 1.3.1.10
   H(+) + a trans-Δ3-cis-Δ7-tetradecenoyl-[acp] + NADPH ⇌ a cis-Δ7-tetradecenoyl-[acp] + NADP(+)  (intracellular)

104. MNXR64059_i, EC 1.1.1.100
   H(+) + a cis,cis-delta19,37-3-oxo-C56:2-[acp] + NADPH ⇌ a cis,cis-delta19,37-3-hydroxy-C56:2-[acp] + NADP(+)  (intracellular)
   Genes: MetaCyc_GHM1_1897_MONOMER

105. MNXR64051_i, EC 1.1.1.100
   H(+) + a cis-delta15-3-oxo-C34:1-[acp] + NADPH ⇌ a cis-delta15-3-hydroxyC34:1-[acp] + NADP(+)  (intracellular)
   Genes: MetaCyc_GHM1_1897_MONOMER

106. MNXR24381_i, EC 1.3.1.-
   a (1'-hydroxy-3',5'-dioxo-2'-(3''-oxobutanoyl)cyclohexyl)-3,5-dioxohexanethioate-[PKS-acp] + NADPH ⇌ a (1',5'-dihydroxy-3'-oxo-2'-(3''-oxobutanoyl)cyclohexyl)-3,5-dioxohexanethioate-[PKS-acp] + NADP(+)  (intracellular)
   Genes: MetaCyc_GHM1_159_MONOMER

107. MNXR64039_i, EC 1.1.1.100
   H(+) + a cis-delta13-3-oxo-C32:1-[acp] + NADPH ⇌ a cis-delta13-3-hydroxyC32:1-[acp] + NADP(+)  (intracellular)
   Genes: MetaCyc_GHM1_1897_MONOMER

108. MNXR23888_i, EC 1.1.1.100
   H(+) + a 3-oxo-petroslinoyl-[acp] + NADPH ⇌ a (R)-3-hydroxypetroselinoyl-[acp] + NADP(+)  (intracellular)
   Genes: MetaCyc_GHM1_1897_MONOMER

109. MNXR21506_i, EC 1.1.1.100
   H(+) + a 3-oxo-glutaryl-[acp] methyl ester + NADPH ⇌ a 3R-hydroxyglutaryl-[acp] methyl ester + NADP(+)  (intracellular)
   Genes: MetaCyc_GHM1_1897_MONOMER

110. MNXR64079_i, EC 1.1.1.100
   H(+) + a cis,cis-delta17,29-3-oxo-C48:2-[acp] + NADPH ⇌ a cis,cis-delta17,29-3-hydroxyC48:2-[acp] + NADP(+)  (intracellular)
   Genes: MetaCyc_GHM1_1897_MONOMER

111. MNXR64035_i, EC 1.1.1.100
   H(+) + a cis-delta9-3-oxo-C28:1-[acp] + NADPH ⇌ a cis-delta9-3-hydroxyC28:1-[acp] + NADP(+)  (intracellular)
   Genes: MetaCyc_GHM1_1897_MONOMER

112. MNXR64021_i, EC 1.1.1.100
   H(+) + a cis-delta11-3-oxo-C30:1-[acp] + NADPH ⇌ a cis-delta11-3-hydroxyC30:1-[acp] + NADP(+)  (intracellular)
   Genes: MetaCyc_GHM1_1897_MONOMER

113. MNXR23882_i, EC 1.1.1.100
   H(+) + NADPH + a 3-oxo-palmitoyl-[acp] ⇌ an (R)-3-hydroxypalmitoyl-[acp] + NADP(+)  (intracellular)
   Genes: MetaCyc_GHM1_1897_MONOMER

114. MNXR20008_i, EC 4.2.1.59
   H2O + a trans hexadecenoyl-[acp] ⇌ an (R)-3-hydroxypalmitoyl-[acp]  (intracellular)

115. MNXR64043_i, EC 1.1.1.100
   H(+) + a cis-delta21-3-oxo-C40:1-[acp] + NADPH ⇌ a cis-delta21-3-hydroxyC40:1-[acp] + NADP(+)  (intracellular)
   Genes: MetaCyc_GHM1_1897_MONOMER

116. MNXR64012_i, EC 1.1.1.100
   H(+) + a cis-delta19-3-oxo-C38:1-[acp] + NADPH ⇌ a cis-delta19-3-hydroxyC38:1-[acp] + NADP(+)  (intracellular)
   Genes: MetaCyc_GHM1_1897_MONOMER

117. MNXR64031_i, EC 1.1.1.100
   H(+) + a cis,cis-delta13,25-3-oxo-C44:2-[acp] + NADPH ⇌ a cis,cis-delta13,25-3-hydroxyC44:2-[acp] + NADP(+)  (intracellular)
   Genes: MetaCyc_GHM1_1897_MONOMER

118. MNXR23892_i, EC 1.1.1.100
   H(+) + a 3-oxo-cis-vaccenoyl-[acp] + NADPH ⇌ a (R)-3-hydroxy-cis-vaccenoyl-[acp] + NADP(+)  (intracellular)
   Genes: MetaCyc_GHM1_1897_MONOMER

119. MNXR23893_i, EC 4.2.1.59
   a (R)-3-hydroxy-cis-vaccenoyl-[acp] ⇌ a cis-vaccen-2-enoyl-[acp] + H2O  (intracellular)

120. MNXR23894_i
   H(+) + a cis-vaccen-2-enoyl-[acp] + NADPH ⇌ a cis-vaccenoyl-[acp] + NADP(+)  (intracellular)

121. MNXR37890_i, EC 3.1.2.14
   H(+) + cis-vaccenate + holo-[acyl-carrier protein] ⇌ a cis-vaccenoyl-[acp] + H2O  (intracellular)

122. RXN-14050
   1-pyrroline-3-hydroxy-5-carboxylate + NADP(+) + 2 H2O ⇌ NADPH + H(+) + 4-hydroxy-L-glutamate: C5H8NO5  (intracellular)
   Genes: MetaCyc_GHM1_14_MONOMER

123. MNXR20965_i, EC 1.1.1.100
   H(+) + a 3-oxo-cis-Δ7-tetradecenoyl-[acp] + NADPH ⇌ a 3R-hydroxy cis Δ7-tetradecenoyl-[acp] + NADP(+)  (intracellular)
   Genes: MetaCyc_GHM1_1897_MONOMER

124. MNXR20966_i, EC 4.2.1.59
   a 3R-hydroxy cis Δ7-tetradecenoyl-[acp] ⇌ a trans-Δ3-cis-Δ7-tetradecenoyl-[acp] + H2O  (intracellular)

125. MNXR64091_i, EC 1.1.1.100
   H(+) + a cis,cis-delta19,31-3-oxo-C50:2-[acp] + NADPH ⇌ a cis,cis-delta19,31-3-hydroxyC50:2-[acp] + NADP(+)  (intracellular)
   Genes: MetaCyc_GHM1_1897_MONOMER

126. MNXR64085_i, EC 1.1.1.100
   H(+) + a cis,cis-delta11,29-3-oxo-C48:2-[acp] + NADPH ⇌ a cis,cis-delta11,29-3-hydroxy C48:2-[acp] + NADP(+)  (intracellular)
   Genes: MetaCyc_GHM1_1897_MONOMER

127. MNXR64074_i, EC 1.1.1.100
   H(+) + a cis,cis-delta21,39-3-oxo-C58:2-[acp] + NADPH ⇌ a cis,cis-delta21,39-3-hydroxyC58:2-[acp] + NADP(+)  (intracellular)
   Genes: MetaCyc_GHM1_1897_MONOMER

128. MNXR64040_i, EC 1.1.1.100
   H(+) + a cis,cis-delta7,19-3-oxo-C38:2-[acp] + NADPH ⇌ a cis,cis-delta7,19-3-hydroxyC38:2-[acp] + NADP(+)  (intracellular)
   Genes: MetaCyc_GHM1_1897_MONOMER

129. MNXR21510_i, EC 1.1.1.100
   H(+) + a 3-oxo-pimelyl-[acp] methyl ester + NADPH ⇌ a 3R-hydroxypimelyl-[acp] methyl ester + NADP(+)  (intracellular)
   Genes: MetaCyc_GHM1_1897_MONOMER

130. MNXR19616_i, EC 1.1.1.100
   H(+) + NADPH + a 3-oxoacyl-[acp] ⇌ NADP(+) + a (3R)-3-hydroxyacyl-[acyl-carrier protein]  (intracellular)
   Genes: MetaCyc_GHM1_1897_MONOMER

131. MNXR19611_i, EC 4.2.1.59
   H2O + a trans-2-enoyl-[acyl-carrier protein] ⇌ a (3R)-3-hydroxyacyl-[acyl-carrier protein]  (intracellular)

132. MNXR24442_i, EC 1.1.1.100
   NADPH + a 3-oxo-behenoyl-[acp] ⇌ NADP(+) + a (R)-3-hydroxybehenoyl-[acp]  (intracellular)
   Genes: MetaCyc_GHM1_1897_MONOMER

133. MNXR64024_i, EC 1.1.1.100
   H(+) + a cis,cis-delta5,23-3-oxo-C42:2-[acp] + NADPH ⇌ a cis,cis-delta5,23-3-hydroxyC42:2-[acp] + NADP(+)  (intracellular)
   Genes: MetaCyc_GHM1_1897_MONOMER

134. MNXR64017_i, EC 1.1.1.100
   H(+) + a cis,cis-delta15,33-3-oxo-C52:2-[acp] + NADPH ⇌ a cis,cis-delta15,33-3-hydroxy C52:2-[acp] + NADP(+)  (intracellular)
   Genes: MetaCyc_GHM1_1897_MONOMER

135. MNXR23932_i, EC 1.1.1.100
   H(+) + a 3-oxo-stearoyl-[acp] + NADPH ⇌ a (R)-3-hydroxystearoyl-[acp] + NADP(+)  (intracellular)

136. MNXR23933_i, EC 4.2.1.59
   a trans-octadec-2-enoyl-[acp] + H2O ⇌ a (R)-3-hydroxystearoyl-[acp]  (intracellular)

137. MNXR64080_i, EC 1.1.1.100
   H(+) + a cis-delta5-3-oxo-C24:1-[acp] + NADPH ⇌ a cis-delta5-3-hydroxyC24:1-[acp] + NADP(+)  (intracellular)

138. MNXR64056_i, EC 1.1.1.100
   H(+) + a cis,cis-delta7,25-3-oxo-C44:2-[acp] + NADPH ⇌ a cis,cis-delta7,25-3-hydroxyC44:2-[acp] + NADP(+)  (intracellular)
   Genes: MetaCyc_GHM1_1897_MONOMER

139. MNXR62742_i, EC 1.1.1.100
   H(+) + NADPH + a 3-oxo-docosapentaenoyl [acp] ⇌ NADP(+) + 3R-hydroxy-docosapentaenoyl [acp]  (intracellular)

140. MNXR20969_i, EC 1.1.1.100
   H(+) + a 3-oxo-cis-Δ9-hexadecenoyl-[acp] + NADPH ⇌ a 3R-hydroxy cis Δ9-hexadecenoyl-[acp] + NADP(+)  (intracellular)

141. MNXR20970_i, EC 4.2.1.59
   a 3R-hydroxy cis Δ9-hexadecenoyl-[acp] ⇌ a trans-Δ3-cis-Δ9-hexadecenoyl-[acp] + H2O  (intracellular)

142. MNXR20971_i, EC 1.3.1.10
   H(+) + a trans-Δ3-cis-Δ9-hexadecenoyl-[acp] + NADPH ⇌ NADP(+) + a palmitoleoyl-[acp]  (intracellular)

143. MNXR36778_i, EC 2.3.1.179
   a 3-oxo-cis-vaccenoyl-[acp] + CO(2) + holo-[acyl-carrier protein] ⇌ a palmitoleoyl-[acp] + a malonyl-[acp]  (intracellular)

144. MNXR36837_i, EC 2.3.1.41
   CO(2) + a 3-oxoacyl-[acp] + holo-[acyl-carrier protein] ⇌ a 2,3,4-saturated fatty acyl-[acp] + a malonyl-[acp]  (intracellular)

145. MNXR20330_i, EC 1.3.1.9
   H(+) + NADH(2-) + a trans-2-enoyl-[acyl-carrier protein] ⇌ a 2,3,4-saturated fatty acyl-[acp] + NAD(+)  (intracellular)

146. MNXR20331_i, EC 1.3.1.10
   H(+) + a trans-2-enoyl-[acyl-carrier protein] + NADPH ⇌ NADP(+) + a 2,3,4-saturated fatty acyl-[acp]  (intracellular)

147. MNXR23864_i, EC 1.1.1.100
   H(+) + NADPH + a 3-oxo-hexanoyl-[acp] ⇌ an (R)-3-hydroxyhexanoyl-[acp] + NADP(+)  (intracellular)

148. MNXR23865_i, EC 4.2.1.59
   H2O + a trans hex-2-enoyl-[acp] ⇌ an (R)-3-hydroxyhexanoyl-[acp]  (intracellular)

149. MNXR64086_i, EC 1.1.1.100
   H(+) + a cis-delta17-3-oxo-C36:1-[acp] + NADPH ⇌ a cis-delta17-3-hydroxyC36:1-[acp] + NADP(+)  (intracellular)

150. MNXR62733_i, EC 1.1.1.100
   H(+) + NADPH + 3-oxo-eicosatrienoyl-CoA ⇌ NADP(+) + 3-hydroxy-eicosatrienoyl-CoA  (intracellular)
   Genes: MetaCyc_GHM1_1897_MONOMER

151. MNXR23861_i, EC 1.1.1.100
   H(+) + NADPH + an acetoacetyl-[acp] ⇌ NADP(+) + a (R)-3-hydroxybutanoyl-[acp]  (intracellular)
   Genes: MetaCyc_GHM1_1897_MONOMER

152. MNXR20006_i, EC 4.2.1.59
   H2O + a crotonyl-[acp] ⇌ a (R)-3-hydroxybutanoyl-[acp]  (intracellular)

153. MNXR62989_i, EC 1.1.1.100
   H(+) + NADPH + 3-oxo-docosapentaenoyl-CoA ⇌ NADP(+) + 3-hydroxy-docosapentaenoyl-CoA  (intracellular)
   Genes: MetaCyc_GHM1_1897_MONOMER

154. RXN-14023
   glycolaldehyde + H(+) + NADPH ⇌ ethylene glycol + NADP(+)  (intracellular)
   Genes: MetaCyc_GHM1_1892_MONOMER

155. MNXR62516_i, EC 1.2.1.-
   H(+) + H(+) + apo-4'-lycopenoate + NADPH ⇌ apo-4'-lycopenal + H2O + NADP(+)  (intracellular)
   Genes: MetaCyc_GHM1_1892_MONOMER

156. aldehyde:NADP+ oxidoreductase (MNXR7114_i), EC 1.2.1.4, 1.2.1.5
   H2O + aldehyde + NADP(+) ⇌ 2 H(+) + NADPH + fatty acid anion  (intracellular)
   Genes: MetaCyc_GHM1_1892_MONOMER

157. 1,2-Diacyl-sn-glycerol acylhydrolase (MNXR59385_i), EC 3.1.1.-, 3.1.1.3
   H2O + 1,2-diacyl-sn-glycerol ⇌ H(+) + 2-acylglycerol + fatty acid anion  (intracellular)

158. MNXR63184_i
   2-acylglycerol ⇌ a monoacylglycerol  (intracellular)

159. MNXR61847_i, EC 2.8.3.8
   acetate + a 2,3,4-saturated fatty acyl CoA ⇌ acetyl-CoA(4-) + fatty acid anion  (intracellular)
   Genes: MetaCyc_GHM1_1189_MONOMER

160. MNXR22522_i
   2 H2O + acetyl-CoA(4-) ⇌ 5 H(+) + CoA + glyoxylate  (intracellular)

161. MNXR62931_i, EC 1.4.3.19
   H(+) + 2-iminoacetate + H2O ⇌ NH4(+) + glyoxylate  (intracellular)

162. L-glutamate:ferredoxin oxidoreductase (deaminating) (MNXR61343_i), EC 1.4.7.1
   3 H(+) + NH4(+) + 2 reduced ferredoxin + 2-oxoglutarate ⇌ 2 oxidized ferredoxin + H2O + L-glutamate  (intracellular)
   Genes: MetaCyc_GHM1_1191_MONOMER

163. plastocyanin:ferredoxin oxidoreductase (light-dependent) (MNXR61180_i), EC 1.97.1.12
   reduced ferredoxin + an oxidized plastocyanin ⇌ oxidized ferredoxin + hnu + a reduced plastocyanin  (intracellular)

164. MNXR26753_i, EC 1.10.3.9
   2 plastoquinol-9 + dioxygen ⇌ 2 plastoquinone-9 + 2 H2O + 4 hnu  (intracellular)